# Arginine and proline metabolism - Pseudomonas syringae pv. syringae B728a
KEGG pathway psb00330
Organism: Pseudomonas syringae pv. syringae B728a (Prokaryotes > Bacteria > other Gammaproteobacteria > Pseudomonas)
The steps and any description are KEGG's general ones. This genome's genes are matched to them by orthology.
Class: Metabolism > Amino acid metabolism

[Arginine succinyltransferase pathway, arginine => glutamate (module M00879, complete in this genome)]
1. L-Arginine => N2-Succinyl-L-arginine. Succinyl-CoA + L-Arginine <=> CoA + N2-Succinyl-L-arginine (R00832, EC 2.3.1.109). Catalysed by arginine N-succinyltransferase: Psyr_3563, Psyr_3564.
2. N2-Succinyl-L-arginine => N2-Succinyl-L-ornithine. N2-Succinyl-L-arginine + 2 H2O <=> N2-Succinyl-L-ornithine + CO2 + 2 Ammonia (R04189, EC 3.5.3.23). Catalysed by succinylarginine dihydrolase: Psyr_3561.
3. N2-Succinyl-L-ornithine => N-Succinyl-L-glutamate 5-semialdehyde. N2-Succinyl-L-ornithine + 2-Oxoglutarate <=> N-Succinyl-L-glutamate 5-semialdehyde + L-Glutamate (R04217, EC 2.6.1.81). Catalysed by succinylornithine aminotransferase: Psyr_3565.
4. N-Succinyl-L-glutamate 5-semialdehyde => N-Succinyl-L-glutamate. N-Succinyl-L-glutamate 5-semialdehyde + NAD+ + H2O <=> N-Succinyl-L-glutamate + NADH + H+ (R05049, EC 1.2.1.71). Catalysed by succinylglutamic semialdehyde dehydrogenase: Psyr_3562.
5. N-Succinyl-L-glutamate => L-Glutamate. N-Succinyl-L-glutamate + H2O <=> L-Glutamate + Succinate (R00411, EC 3.5.1.96). Catalysed by succinylglutamate desuccinylase: Psyr_3559.

[Proline biosynthesis, glutamate => proline (module M00015, complete in this genome)]
1. L-Glutamate => L-Glutamyl 5-phosphate. ATP + L-Glutamate <=> ADP + L-Glutamyl 5-phosphate (R00239, EC 2.7.2.11). Catalysed by glutamate 5-kinase: Psyr_0704.
2. L-Glutamyl 5-phosphate => L-Glutamate 5-semialdehyde. L-Glutamate 5-semialdehyde + Orthophosphate + NADP+ <=> L-Glutamyl 5-phosphate + NADPH + H+ (R03313, EC 1.2.1.41). Catalysed by glutamate-5-semialdehyde dehydrogenase: Psyr_4369.
3. L-Glutamate 5-semialdehyde <=> (S)-1-Pyrroline-5-carboxylate. L-Glutamate 5-semialdehyde <=> (S)-1-Pyrroline-5-carboxylate + H2O (R03314). Non-enzymatic.
4. (S)-1-Pyrroline-5-carboxylate <=> L-Proline. L-Proline + NADP+ <=> (S)-1-Pyrroline-5-carboxylate + NADPH + H+ (R01251, EC 1.5.1.2). Catalysed by pyrroline-5-carboxylate reductase: Psyr_0476.

[Polyamine biosynthesis, arginine => ornithine => putrescine (module M00134, complete in this genome)]
1. L-Arginine => L-Ornithine. L-Arginine + H2O <=> L-Ornithine + Urea (R00551, EC 3.5.3.1). Catalysed by arginase: Psyr_2212.
2. L-Ornithine => Putrescine. L-Ornithine <=> Putrescine + CO2 (R00670, EC 4.1.1.17). Catalysed by ornithine decarboxylase: Psyr_2547, Psyr_4247.

[Proline degradation, proline => glutamate (module M00970, complete in this genome)]
1. L-Proline => (S)-1-Pyrroline-5-carboxylate. L-Proline + Quinone <=> (S)-1-Pyrroline-5-carboxylate + Hydroquinone (R01253, EC 1.5.5.2). Catalysed by RHH-type transcriptional regulator, proline utilization regulon repressor / proline dehydrogenase / delta 1-pyrroline-5-carboxylate dehydrogenase: putA (Psyr_0506).
2. (S)-1-Pyrroline-5-carboxylate <=> L-Glutamate 5-semialdehyde. L-Glutamate 5-semialdehyde <=> (S)-1-Pyrroline-5-carboxylate + H2O (R03314). Non-enzymatic.
3. L-Glutamate 5-semialdehyde => L-Glutamate. L-Glutamate 5-semialdehyde + NADP+ + H2O <=> L-Glutamate + NADPH + H+ (R13148, EC 1.2.1.88). Catalysed by RHH-type transcriptional regulator, proline utilization regulon repressor / proline dehydrogenase / delta 1-pyrroline-5-carboxylate dehydrogenase: putA.

[Polyamine biosynthesis, arginine => agmatine => putrescine => spermidine (module M00133, partly present)]
1. L-Arginine => Agmatine. L-Arginine <=> Agmatine + CO2 (R00566, EC 4.1.1.19). Catalysed by arginine decarboxylase: Psyr_4381.
2. Agmatine => Putrescine. Reaction R01157. No gene is listed for this step.
3. New starting compound: S-Adenosyl-L-methionine => S-Adenosylmethioninamine. S-Adenosyl-L-methionine + H+ <=> S-Adenosylmethioninamine + CO2 (R00178, EC 4.1.1.50). Catalysed by S-adenosylmethionine decarboxylase: Psyr_4575.
4. S-Adenosylmethioninamine + Putrescine => Spermidine. S-Adenosylmethioninamine + Putrescine <=> 5'-Methylthioadenosine + Spermidine (R01920, EC 2.5.1.16). Catalysed by spermidine synthase: Psyr_1864.

[GABA biosynthesis, eukaryotes, putrescine => GABA (module M00135, partly present)]
1. Putrescine => N-Acetylputrescine. Reaction R01156. No gene is listed for this step.
2. N-Acetylputrescine => N4-Acetylaminobutanal. N-Acetylputrescine + H2O + Oxygen <=> N4-Acetylaminobutanal + Ammonia + Hydrogen peroxide (R04025, EC 1.4.3.4). Catalysed by monoamine oxidase: Psyr_0455, Psyr_2888.
3. N4-Acetylaminobutanal => 4-Acetamidobutanoate. N4-Acetylaminobutanal + NAD+ + H2O <=> 4-Acetamidobutanoate + NADH + H+ (R05050, EC 1.2.1.3). Catalysed by aldehyde dehydrogenase (NAD+): Psyr_3402, Psyr_3524.
4. 4-Acetamidobutanoate => 4-Aminobutanoate. Reaction R01987. No gene is listed for this step.

[Further reactions]
  (S)-1-Pyrroline-5-carboxylate <=> L-Proline. L-Proline + NAD+ <=> (S)-1-Pyrroline-5-carboxylate + NADH + H+ (R01248, EC 1.5.1.2). Catalysed by pyrroline-5-carboxylate reductase: Psyr_0476.
  4-Guanidinobutanamide => 4-Guanidinobutanoate. 4-Guanidinobutanamide + H2O <=> 4-Guanidinobutanoate + Ammonia (R03180, EC 3.5.1.4). Catalysed by amidase: Psyr_2208, Psyr_2260, Psyr_4268.
  4-Guanidinobutanal => 4-Guanidinobutanoate. 4-Guanidinobutanal + NAD+ + H2O <=> 4-Guanidinobutanoate + NADH + H+ (R03177, EC 1.2.1.54). Catalysed by 4-guanidinobutyraldehyde dehydrogenase / NAD-dependent aldehyde dehydrogenase: Psyr_0227.
  Agmatine => N-Carbamoylputrescine. Agmatine + H2O <=> N-Carbamoylputrescine + Ammonia (R01416, EC 3.5.3.12). Catalysed by agmatine deiminase: Psyr_4932.
  N-Carbamoylputrescine => Putrescine. N-Carbamoylputrescine + H2O <=> Putrescine + CO2 + Ammonia (R01152, EC 3.5.1.53). Catalysed by N-carbamoylputrescine amidase: Psyr_4933.
  4-Aminobutyraldehyde => 4-Aminobutanoate. 4-Aminobutyraldehyde + NADP+ + H2O <=> 4-Aminobutanoate + NADPH + H+ (R01986, EC 1.2.1.3). Catalysed by aldehyde dehydrogenase (NAD+): Psyr_3402, Psyr_3524.
  4-Aminobutyraldehyde => 4-Aminobutanoate. 4-Aminobutyraldehyde + NAD+ + H2O <=> 4-Aminobutanoate + NADH + H+ (R02549, EC 1.2.1.3, 1.2.1.-). Catalysed by aldehyde dehydrogenase (NAD+): Psyr_3402, Psyr_3524; 4-guanidinobutyraldehyde dehydrogenase / NAD-dependent aldehyde dehydrogenase: Psyr_0227.
  Putrescine => 4-Aminobutyraldehyde. Putrescine + Pyruvate <=> 4-Aminobutyraldehyde + L-Alanine (R08714, EC 2.6.1.113). Catalysed by putrescine---pyruvate transaminase: Psyr_4866.
  Creatinine => N-Methylhydantoin. Creatinine + H2O <=> N-Methylhydantoin + Ammonia (R02922, EC 3.5.4.21). Catalysed by cytosine/creatinine deaminase: Psyr_3776.
  L-Glutamate 5-semialdehyde => L-Glutamate. L-Glutamate 5-semialdehyde + NAD+ + H2O <=> L-Glutamate + NADH + H+ (R00245, EC 1.2.1.88). Catalysed by RHH-type transcriptional regulator, proline utilization regulon repressor / proline dehydrogenase / delta 1-pyrroline-5-carboxylate dehydrogenase: putA.
  (S)-1-Pyrroline-5-carboxylate => L-Glutamate. (S)-1-Pyrroline-5-carboxylate + NAD+ + 2 H2O <=> L-Glutamate + NADH + H+ (R00707, EC 1.2.1.88). Catalysed by RHH-type transcriptional regulator, proline utilization regulon repressor / proline dehydrogenase / delta 1-pyrroline-5-carboxylate dehydrogenase: putA.
  L-1-Pyrroline-3-hydroxy-5-carboxylate => Hydroxyproline. Hydroxyproline + NAD+ <=> L-1-Pyrroline-3-hydroxy-5-carboxylate + NADH + H+ (R03291, EC 1.5.1.2). Catalysed by pyrroline-5-carboxylate reductase: Psyr_0476.
  L-1-Pyrroline-3-hydroxy-5-carboxylate => Hydroxyproline. Hydroxyproline + NADP+ <=> L-1-Pyrroline-3-hydroxy-5-carboxylate + NADPH + H+ (R03293, EC 1.5.1.2). Catalysed by pyrroline-5-carboxylate reductase: Psyr_0476.
  L-4-Hydroxyglutamate semialdehyde => L-erythro-4-Hydroxyglutamate. L-erythro-4-Hydroxyglutamate + NADH + H+ <=> L-4-Hydroxyglutamate semialdehyde + NAD+ + H2O (R05051, EC 1.2.1.88). Catalysed by RHH-type transcriptional regulator, proline utilization regulon repressor / proline dehydrogenase / delta 1-pyrroline-5-carboxylate dehydrogenase: putA.
  L-1-Pyrroline-3-hydroxy-5-carboxylate => L-erythro-4-Hydroxyglutamate. L-1-Pyrroline-3-hydroxy-5-carboxylate + NAD+ + 2 H2O <=> L-erythro-4-Hydroxyglutamate + NADH + H+ (R04444, EC 1.2.1.88). Catalysed by RHH-type transcriptional regulator, proline utilization regulon repressor / proline dehydrogenase / delta 1-pyrroline-5-carboxylate dehydrogenase: putA.
  L-1-Pyrroline-3-hydroxy-5-carboxylate => L-erythro-4-Hydroxyglutamate. L-1-Pyrroline-3-hydroxy-5-carboxylate + NADP+ + 2 H2O <=> L-erythro-4-Hydroxyglutamate + NADPH + H+ (R04445, EC 1.2.1.88). Catalysed by RHH-type transcriptional regulator, proline utilization regulon repressor / proline dehydrogenase / delta 1-pyrroline-5-carboxylate dehydrogenase: putA.
  Peptide => L-Proline. Peptide + H2O <=> L-Proline + Peptide (R00135, EC 3.4.11.5). Catalysed by proline iminopeptidase: Psyr_0375.

[Modules complete in this genome]
  Polyamine biosynthesis, arginine => ornithine => putrescine (M00134)
  Proline biosynthesis, glutamate => proline (M00015)
  Arginine succinyltransferase pathway, arginine => glutamate (M00879)
  Proline degradation, proline => glutamate (M00970)
